Path2Models BMID000000140299: Thiamine metabolism
Organism: Legionella pneumophila (strain Corby)
10 reactions and 6 genes.
The model assigns no subsystems; reactions are grouped by the KEGG pathway of their KEGG reaction, so a group may be only a fragment of its pathway. Arrows are two-way because the pipeline did not curate directions.

1. ATP:thiamine-diphosphate phosphotransferase, EC 2.7.4.15, 2.7.6.2
   Thiamin triphosphate + ADP ⇌ ATP + Thiamine diphosphate  (intracellular)
   Genes: LPC_1977

2. ATP:thiamin-phosphate phosphotransferase, EC 2.7.4.16
   ATP + thiamine(1+) monophosphate(2-) ⇌ ADP + Thiamine diphosphate  (intracellular)
   Genes: LPC_2564

3. ATP:thiamine diphosphotransferase, EC 2.7.6.2
   H(+) + AMP + Thiamine diphosphate ⇌ ATP + Thiamine  (intracellular)
   Genes: LPC_1977

4. Thiamin diphosphate phosphohydrolase, EC 3.6.1.15
   H2O + Thiamine diphosphate ⇌ H(+) + thiamine(1+) monophosphate(2-) + phosphate  (intracellular)
   Genes: LPC_2564

5. 2-methyl-4-amino-5-hydroxymethylpyrimidine-diphosphate:4-methyl-5-(2-phosphoethyl)-thiazole 2-methyl-4-aminopyridine-5-methenyltransferase, EC 2.5.1.3
   H(+) + 2-Methyl-4-amino-5-hydroxymethylpyrimidine diphosphate + 4-methyl-5-(2-phosphonatooxyethyl)thiazole(2-) ⇌ diphosphate(3-) + thiamine(1+) monophosphate(2-)  (intracellular)
   Genes: LPC_0992

6. Thiamin-triphosphate phosphohydrolase, EC 3.6.1.28
   Thiamin triphosphate + H2O ⇌ H(+) + Thiamine diphosphate + phosphate  (intracellular)
   Genes: LPC_1977

7. glycine oxidase, EC 1.4.3.19
   2-iminoacetate ⇌ glycine  (intracellular)
   Genes: LPC_0989

8. L-cysteine:[ThiI] sulfurtransferase, EC 2.8.1.7
   L-cysteine zwitterion + [Enzyme]-cysteine ⇌ L-alanine zwitterion + [Enzyme]-S-sulfanylcysteine  (intracellular)
   Genes: LPC_1186 or LPC_2695

9. ATP:4-amino-2-methyl-5-phosphomethylpyrimidine phosphotransferase, EC 2.7.4.7
   2-Methyl-4-amino-5-hydroxymethylpyrimidine diphosphate + ADP ⇌ ATP + 4-amino-2-methyl-5-phosphonatomethylpyrimidine(2-)  (intracellular)
   Genes: LPC_0992

10. ATP:4-amino-5-hydroxymethyl-2-methylpyrimidine 5-phosphotransferase, EC 2.7.1.49
   H(+) + ADP + 4-amino-2-methyl-5-phosphonatomethylpyrimidine(2-) ⇌ ATP + 4-amino-5-hydroxymethyl-2-methylpyrimidine  (intracellular)
   Genes: LPC_0992

Genes: LPC_1977, LPC_2564, LPC_0989, LPC_1186, LPC_2695, LPC_0992